One subsystem of Path2Models BMID000000140613, a genome-scale metabolic model of Haemophilus parasuis serovar 5 (strain SH0165): 19 reactions and 8 genes.
The model assigns no subsystems; reactions are grouped by the KEGG pathway of their KEGG reaction, so a group may be only a fragment of its pathway. Arrows are two-way because the pipeline did not curate directions.

reaction | equation | compartment | EC | gene rule | PMID
butanoyl-CoA:acetyl-CoA C-butanoyltransferase | CoA + 3-oxohexanoyl-CoA <-> acetyl-CoA(4-) + butanoyl-CoA | intracellular | 2.3.1.155, 2.3.1.16, 2.3.1.9 | HAPS_0677 | -
Hexanoyl-CoA:acetyl-CoA C-acyltransferase | CoA + 3-oxooctanoyl-CoA <-> acetyl-CoA(4-) + hexanoyl-CoA | intracellular | 2.3.1.155, 2.3.1.16, 2.3.1.9 | HAPS_0677 | -
Octanoyl-CoA:acetyl-CoA C-acyltransferase | CoA + 3-oxodecanoyl-CoA <-> acetyl-CoA(4-) + octanoyl-CoA(4-) | intracellular | 2.3.1.155, 2.3.1.16, 2.3.1.9 | HAPS_0677 | -
Decanoyl-CoA:acetyl-CoA C-acyltransferase | CoA + 3-oxolauroyl-CoA <-> acetyl-CoA(4-) + decanoyl-CoA | intracellular | 2.3.1.155, 2.3.1.16, 2.3.1.9 | HAPS_0677 | -
Lauroyl-CoA:acetyl-CoA C-acyltransferase | CoA + 3-oxotetradecanoyl-CoA <-> acetyl-CoA(4-) + lauroyl-CoA(4-) | intracellular | 2.3.1.155, 2.3.1.16, 2.3.1.9 | HAPS_0677 | -
myristoyl-CoA:acetylCoA C-myristoyltransferase | CoA + 3-oxopalmitoyl-CoA(4-) <-> acetyl-CoA(4-) + myristoyl-CoA(4-) | intracellular | 2.3.1.155, 2.3.1.16, 2.3.1.9 | HAPS_0677 | -
(S)-hydroxyhexanoyl-CoA:NAD+ oxidoreductase | H(+) + NADH(2-) + 3-oxohexanoyl-CoA <-> (S)-3-hydroxyhexanoyl-CoA + NAD(+) | intracellular | 1.1.1.211, 1.1.1.35 | HAPS_0676 | -
(S)-Hydroxyhexanoyl-CoA hydro-lyase | H2O + trans-hex-2-enoyl-CoA <-> (S)-3-hydroxyhexanoyl-CoA | intracellular | 4.2.1.-, 4.2.1.17, 4.2.1.74 | HAPS_0676 | -
(S)-hydroxyoctanoyl-CoA:NAD+ oxidoreductase | H(+) + NADH(2-) + 3-oxooctanoyl-CoA <-> (S)-3-hydroxyoctanoyl-CoA + NAD(+) | intracellular | 1.1.1.211, 1.1.1.35 | HAPS_0676 | -
(S)-Hydroxyoctanoyl-CoA hydro-lyase | H2O + trans-oct-2-enoyl-CoA <-> (S)-3-hydroxyoctanoyl-CoA | intracellular | 4.2.1.17, 4.2.1.74 | HAPS_0676 | -
(S)-hydroxydecanoyl-CoA:NAD+ oxidoreductase | H(+) + NADH(2-) + 3-oxodecanoyl-CoA <-> (S)-3-hydroxydecanoyl-CoA + NAD(+) | intracellular | 1.1.1.211, 1.1.1.35 | HAPS_0676 | -
(S)-Hydroxydecanoyl-CoA hydro-lyase | H2O + trans-dec-2-enoyl-CoA <-> (S)-3-hydroxydecanoyl-CoA | intracellular | 4.2.1.17, 4.2.1.74 | HAPS_0676 or MetaCyc_GH24_909_MONOMER | -
(S)-3-hydroxydodecanoyl-CoA:NAD+ oxidoreductase | H(+) + NADH(2-) + 3-oxolauroyl-CoA <-> (S)-3-hydroxylauroyl-CoA + NAD(+) | intracellular | 1.1.1.211, 1.1.1.35 | HAPS_0676 | -
(S)-3-Hydroxydodecanoyl-CoA hydro-lyase | H2O + trans-dodec-2-enoyl-CoA(4-) <-> (S)-3-hydroxylauroyl-CoA | intracellular | 4.2.1.17, 4.2.1.74 | HAPS_0676 | -
(S)-3-Hydroxytetradecanoyl-CoA:NAD+ oxidoreductase | H(+) + NADH(2-) + 3-oxotetradecanoyl-CoA <-> (S)-3-hydroxytetradecanoyl-CoA + NAD(+) | intracellular | 1.1.1.211, 1.1.1.35 | HAPS_0676 | -
(S)-3-Hydroxytetradecanoyl-CoA hydro-lyase | H2O + trans-tetradec-2-enoyl-CoA <-> (S)-3-hydroxytetradecanoyl-CoA | intracellular | 4.2.1.17, 4.2.1.74 | HAPS_0676 | -
(S)-3-Hydroxyhexadecanoyl-CoA:NAD+ oxidoreductase | H(+) + NADH(2-) + 3-oxopalmitoyl-CoA(4-) <-> NAD(+) + (S)-3-hydroxypalmitoyl-CoA | intracellular | 1.1.1.211, 1.1.1.35 | HAPS_0676 | -
(S)-3-Hydroxyhexadecanoyl-CoA hydro-lyase | H2O + (E)-hexadec-2-enoyl-CoA <-> (S)-3-hydroxypalmitoyl-CoA | intracellular | 4.2.1.17, 4.2.1.74 | HAPS_0676 | -
Palmitoyl-CoA hydrolase | H2O + palmitoyl-CoA <-> H(+) + palmitate + CoA | intracellular | 3.1.2.2, 3.1.2.22 | HAPS_0469 or HAPS_0217 or HAPS_1695 or MetaCyc_GH24_469_MONOMER or MetaCyc_GH24_1251_MONOMER | -

Subsystem: Fatty acid elongation